Pathway: Streptomycin biosynthesis - Klebsiella variicola 342
KEGG pathway kpe00521
Organism: Klebsiella variicola 342 (Prokaryotes > Bacteria > Enterobacteria > Klebsiella)
Derived from the reference map by orthology, which does not show that the pathway is active here.
Class: Metabolism > Biosynthesis of other secondary metabolites

Streptomycin is an aminocyclitol-aminoglycoside antibiotic produced by Streptomyces griseus. Streptomycin consists of aminocyclitol (streptidine), 6-deoxyhexose (streptose), and N-methyl-L-glucosamine moieties, which are formed by independent biosynthetic pathways. All of the moieties are derived from D-glucose. The streptidine moiety is synthesized via myo-inositol, which is then oxidized at C-1 and transaminated to give scyllo-inosamine. After phosphorylation, the compound is transamidinated by arginine. The same procedure is repeated at the C-3 position. The streptose moiety is made from D-glucose via a dTDP-glucose pathway. The exact biosynthetic route for the N-methyl-L-glucosamine moiety is unknown, though the biosynthetic gene cluster have been proposed.

## dTDP-L-Rha biosynthesis, Glc-1P => dTDP-L-Rha (module M00793, partly present)
(1) D-Glucose 1-phosphate => dTDP-glucose. dTTP + D-Glucose 1-phosphate <=> Diphosphate + dTDP-glucose (R02328, EC 2.7.7.24). Catalysed by glucose-1-phosphate thymidylyltransferase: rfbA (KPK_5390).
(2) dTDP-glucose => dTDP-4-oxo-6-deoxy-D-glucose. dTDP-glucose <=> dTDP-4-oxo-6-deoxy-D-glucose + H2O (R06513, EC 4.2.1.46). Catalysed by dTDP-glucose 4,6-dehydratase: rfbB (KPK_5391).
(3) dTDP-4-oxo-6-deoxy-D-glucose => dTDP-4-dehydro-beta-L-rhamnose. Reaction R06514. No gene is listed for this step.
(4) dTDP-4-dehydro-beta-L-rhamnose => dTDP-L-rhamnose. Reaction R02777. No gene is listed for this step.

## Further reactions
* D-Glucose 1-phosphate <=> D-Glucose 6-phosphate (R08639, EC 5.4.2.2). Catalysed by phosphoglucomutase: pgm (KPK_3859).
* 1D-myo-Inositol 3-phosphate => myo-Inositol. 1D-myo-Inositol 3-phosphate + H2O <=> myo-Inositol + Orthophosphate (R01187, EC 3.1.3.25). Catalysed by myo-inositol-1(or 4)-monophosphatase: KPK_3946, KPK_5216, suhB (KPK_1254).
* myo-Inositol => 2,4,6/3,5-Pentahydroxycyclohexanone. myo-Inositol + NAD+ <=> 2,4,6/3,5-Pentahydroxycyclohexanone + NADH + H+ (R01183, EC 1.1.1.18). Catalysed by myo-inositol 2-dehydrogenase / D-chiro-inositol 1-dehydrogenase: idhA (KPK_4081), idh (KPK_4990).
* D-Glucose => D-Glucose 6-phosphate. ATP + D-Glucose <=> ADP + D-Glucose 6-phosphate (R00299, EC 2.7.1.2). Catalysed by glucokinase: glk (KPK_1401).
